Arginine and proline metabolism in Gordonibacter pamelaeae 7-10-1-b
Subsystem of Path2Models BMID000000142518, a genome-scale metabolic model of Gordonibacter pamelaeae 7-10-1-b. It holds 20 reactions and 14 genes.
The model assigns no subsystems; reactions are grouped by the KEGG pathway of their KEGG reaction, so a group may be only a fragment of its pathway. Arrows are two-way because the pipeline did not curate directions.

1. L-Citrulline:L-aspartate ligase (AMP-forming), EC 6.3.4.5
   H(+) + diphosphate(3-) + AMP + (N(omega)-L-arginino)succinate(1-) ⇌ L-citrulline zwitterion + ATP + L-aspartate(1-)  (intracellular)
   Genes: GPA_00950

2. Carbamoyl-phosphate:L-ornithine carbamoyltransferase, EC 2.1.3.3
   H(+) + L-citrulline zwitterion + phosphate ⇌ L-ornithinium(1+) + carbamoyl phosphate(2-)  (intracellular)
   Genes: GPA_02930

3. L-Arginine:glycine amidinotransferase, EC 2.1.4.1
   L-ornithinium(1+) + guanidinoacetic acid zwitterion ⇌ glycine + L-argininium(1+)  (intracellular)
   Genes: GPA_26090

4. L-Arginine:4-aminobutanoate amidinotransferase, EC 2.1.4.1
   L-ornithinium(1+) + 4-guanidinobutanoic acid zwitterion ⇌ 4-aminobutanoate + L-argininium(1+)  (intracellular)
   Genes: GPA_26090

5. 4-Guanidinobutanoate amidinohydrolase, EC 3.5.3.7
   urea + 4-aminobutanoate ⇌ 4-guanidinobutanoic acid zwitterion + H2O  (intracellular)
   Genes: GPA_26090

6. 4-Guanidinobutanamide amidohydrolase, EC 3.5.1.4
   H2O + 4-guanidiniumylbutanamide(1+) ⇌ 4-guanidinobutanoic acid zwitterion + NH4(+)  (intracellular)
   Genes: GPA_11950

7. ATP:carbamate phosphotransferase, EC 2.7.2.2
   2 H(+) + carbamoyl phosphate(2-) + ADP ⇌ CO(2) + NH4(+) + ATP  (intracellular)
   Genes: GPA_02920

8. Carbon-dioxide:ammonia ligase (ADP-forming,carbamate-phosphorylating), EC 6.3.4.16
   3 H(+) + carbamoyl phosphate(2-) + 2 ADP + phosphate ⇌ CO(2) + NH4(+) + H2O + 2 ATP  (intracellular)
   Genes: GPA_02920

9. L-Glutamate:NADP+ oxidoreductase (deaminating), EC 1.4.1.13, 1.4.1.2, 1.4.1.3, 1.4.1.4
   H2O + NADP(+) + L-glutamate ⇌ H(+) + NH4(+) + 2-oxoglutarate + NADPH  (intracellular)
   Genes: GPA_05320 or GPA_25850

10. L-erythro-4-hydroxyglutamate:2-oxoglutarate aminotransferase, EC 2.6.1.1, 2.6.1.23
   2-oxoglutarate + 4-hydroxy-L-glutamate(1-) ⇌ L-glutamate + D-4-hydroxy-2-oxoglutarate  (intracellular)
   Genes: GPA_25850

11. D-4-Hydroxy-2-oxoglutarate glyoxylate-lyase, EC 4.1.1.3, 4.1.2.14, 4.1.3.16
   pyruvate + glyoxylate ⇌ D-4-hydroxy-2-oxoglutarate  (intracellular)
   Genes: GPA_07910

12. D-Aspartate:2-oxoglutarate aminotransferase, EC 2.6.1.21
   4-hydroxy-L-glutamate(1-) + oxaloacetate ⇌ D-4-hydroxy-2-oxoglutarate + D-aspartate(1-)  (intracellular)
   Genes: GPA_25850

13. L-Glutamate:ammonia ligase (ADP-forming), EC 6.3.1.2
   H(+) + L-glutamine zwitterion + ADP + phosphate ⇌ NH4(+) + ATP + L-glutamate  (intracellular)
   Genes: GPA_02120 or GPA_10780

14. ATP:L-glutamate 5-phosphotransferase, EC 2.7.2.11
   ATP + L-glutamate ⇌ L-gamma-glutamyl phosphate(2-) + ADP  (intracellular)
   Genes: GPA_00590

15. L-glutamate:NAD+ oxidoreductase (deaminating), EC 1.4.1.2, 1.4.1.3, 1.4.1.4
   H2O + NAD(+) + L-glutamate ⇌ H(+) + NADH(2-) + NH4(+) + 2-oxoglutarate  (intracellular)
   Genes: GPA_05320 or GPA_25850

16. Agmatine iminohydrolase, EC 3.5.3.12
   H2O + agmatinium(2+) ⇌ N-carbamoylputrescinium(1+) + NH4(+)  (intracellular)
   Genes: GPA_08130

17. L-Arginine iminohydrolase, EC 3.5.3.15, 3.5.3.6
   H2O + L-argininium(1+) ⇌ NH4(+) + L-citrulline zwitterion  (intracellular)
   Genes: GPA_02940

18. L-Arginine,NADPH:oxygen oxidoreductase (nitric-oxide-forming), EC 1.14.13.165, 1.14.13.39
   4 H2O + 2 L-citrulline zwitterion + 2 nitric oxide + 3 NADP(+) ⇌ H(+) + 4 dioxygen + 3 NADPH + 2 L-argininium(1+)  (intracellular)
   Genes: GPA_02940

19. L-Glutamine amidohydrolase, EC 1.4.1.13, 1.4.7.1, 3.5.1.2, 3.5.1.38, 4.3.3.6, 6.3.5.4, 6.3.5.5
   H2O + L-glutamine zwitterion ⇌ NH4(+) + L-glutamate  (intracellular)
   Genes: GPA_02120 or GPA_10780

20. ATP:N-acetyl-L-glutamate 5-phosphotransferase, EC 2.7.2.8
   ATP + N-acetyl-L-glutamate(2-) ⇌ N-acetyl-L-gamma-glutamyl phosphate(3-) + ADP  (intracellular)
   Genes: GPA_00990